One subsystem of B22L (wtscott31/megasphaera-mjr8396c-gem), a genome-scale metabolic model of an organism or community that the file does not name: 4 reactions and 1 gene.

1. myristate-[acyl-carrier-protein] ligase, EC 6.2.1.20
   ATP + ACP + Myristic acid => PPi + H+ + AMP + Myristoyl-ACP  (cytosol)
   Genes: NZ_CP007443_1_1635

2. laurate-[acyl-carrier-protein] ligase, EC 6.2.1.20
   ATP + ACP + ddca => PPi + H+ + AMP + Dodecanoyl-ACP  (cytosol)
   Genes: NZ_CP007443_1_1635

3. acyl-[acyl-carrier-protein] synthetase  (n-C10:0), EC 6.2.1.20
   ATP + ACP + Decanoate => PPi + H+ + AMP + Decanoyl-ACP  (cytosol)
   Genes: NZ_CP007443_1_1635

4. acyl-[acyl-carrier-protein] synthetase  (n-C8:0), EC 6.2.1.20
   ATP + ACP + octanoate => PPi + H+ + AMP + Octanoyl-ACP  (cytosol)
   Genes: NZ_CP007443_1_1635

Subsystem: heptadecane biosynthesis